Valine, leucine, and isoleucine metabolism in Ruminococcaceae nov ERR1203965
Subsystem of AGORA2 Ruminococcaceae nov ERR1203965, a genome-scale metabolic model of Ruminococcaceae nov ERR1203965, version 2.01. It holds 22 reactions and 15 genes.

1. (R)-2,3-Dihydroxy-3-methylpentanoate:NADP+ oxidoreductase (23DHMPO), EC 1.1.1.86
   (R)-2,3-Dihydroxy-3-methylpentanoate + NADP+ ⇌ (R)-3-Hydroxy-3-methyl-2-oxopentanoate + H+ + NADPH  (cytosol)
   Genes: ERR1203965.contigs.RAST.CDS.1033

2. (S)-2-Aceto-2-hydroxybutanoate isomerase (2AHBUTI), EC 1.1.1.86, 5.4.99.3
   (S)-2-Aceto-2-hydroxybutanoate ⇌ (R)-3-Hydroxy-3-methyl-2-oxopentanoate  (cytosol)
   Genes: ERR1203965.contigs.RAST.CDS.1033

3. acyl-CoA dehydrogenase (Isobutiryl-CoA) (ACOADH2), EC 1.3.8.1
   2 isobutyryl-CoA(4-) + O2 → 2 2-Methylprop-2-enoyl-CoA + 2 H2O  (cytosol)
   Genes: ERR1203965.contigs.RAST.CDS.2145 or ERR1203965.contigs.RAST.CDS.2236 or ERR1203965.contigs.RAST.CDS.2233

4. dihydroxy-acid dehydratase (2,3-dihydroxy-3-methylbutanoate) (DHAD1), EC 4.2.1.9
   (R)-2,3-Dihydroxy-3-methylbutanoate → 3-methyl-2-oxobutanoate + H2O  (cytosol)
   Genes: ERR1203965.contigs.RAST.CDS.2168

5. 3-methyl-2-oxobutanoate synthase (3MOBS), EC 2.3.3.13, 4.1.3.12
   3-Carboxy-3-hydroxy-4-methylpentanoate + CoA + H+ ⇌ 3-methyl-2-oxobutanoate + Acetyl-CoA + H2O  (cytosol)
   Genes: ERR1203965.contigs.RAST.CDS.1106

6. Valine Transaminase (VALTA), EC 2.6.1.42, 2.6.1.6
   2-Oxoglutarate + L-valine ⇌ 3-methyl-2-oxobutanoate + L-glutamate  (cytosol)
   Genes: ERR1203965.contigs.RAST.CDS.2892

7. Isoleucine Transaminase (ILETA), EC 2.6.1.42
   2-Oxoglutarate + L-isoleucine ⇌ 3-methyl-2-oxopentanoate + L-glutamate  (cytosol)
   Genes: ERR1203965.contigs.RAST.CDS.2892

8. 2-oxoisovalerate dehydrogenase (acylating; 3-methyl-2-oxopentanoate) (OIVD3), EC 1.2.1.25
   3-methyl-2-oxopentanoate + CoA + NAD+ → 2-methylbutanoyl-CoA(4-) + CO2 + NADH  (cytosol)

9. (S)-2-methylbutanoyl-CoA:oxygen 2,3-oxidoreductase (ACOAD20), EC 1.3.8.1
   2 2-methylbutanoyl-CoA(4-) + O2 → 2 2-methylcrotonoyl-CoA(4-) + 2 H2O  (cytosol)
   Genes: ERR1203965.contigs.RAST.CDS.2145 or ERR1203965.contigs.RAST.CDS.2236 or ERR1203965.contigs.RAST.CDS.2233

10. Leucine Transaminase (LEUTA), EC 2.6.1.42, 2.6.1.6, 2.6.1.67
   2-Oxoglutarate + L-leucine ⇌ 4-methyl-2-oxopentanoate + L-glutamate  (cytosol)
   Genes: ERR1203965.contigs.RAST.CDS.2892

11. 2-oxoisovalerate dehydrogenase (acylating; 4-methyl-2-oxopentaoate) (OIVD1r), EC 1.2.1.25
   4-methyl-2-oxopentanoate + CoA + NAD+ ⇌ CO2 + Isovaleryl-CoA + NADH  (cytosol)

12. Dihydroxy-acid dehydratase (2,3-dihydroxy-3-methylpentanoate) (DHAD2), EC 4.2.1.9
   (R)-2,3-Dihydroxy-3-methylpentanoate → 3-methyl-2-oxopentanoate + H2O  (cytosol)
   Genes: ERR1203965.contigs.RAST.CDS.2168

13. 3-isopropylmalate dehydrogenase (EC 1.1.1.85) (IPMDr)
   3-Carboxy-2-hydroxy-4-methylpentanoate + NAD+ ⇌ 3-Carboxy-4-methyl-2-oxopentanoate + H+ + NADH  (cytosol)
   Genes: ERR1203965.contigs.RAST.CDS.956

14. 3-isopropylmalate dehydratase (IPPMIa), EC 4.2.1.33
   3-Carboxy-2-hydroxy-4-methylpentanoate ⇌ 2-Isopropylmaleate + H2O  (cytosol)
   Genes: ERR1203965.contigs.RAST.CDS.955 or ERR1203965.contigs.RAST.CDS.954 or (ERR1203965.contigs.RAST.CDS.954 and ERR1203965.contigs.RAST.CDS.955)

15. 2-isopropylmalate hydratase (IPPMIb), EC 4.2.1.33
   2-Isopropylmaleate + H2O ⇌ 3-Carboxy-3-hydroxy-4-methylpentanoate  (cytosol)
   Genes: ERR1203965.contigs.RAST.CDS.955 or ERR1203965.contigs.RAST.CDS.954 or (ERR1203965.contigs.RAST.CDS.954 and ERR1203965.contigs.RAST.CDS.955)

16. ketol-acid reductoisomerase (2,3-dihydroxy-3-methylbutanoate) (KARA1), EC 1.1.1.86
   (R)-2,3-Dihydroxy-3-methylbutanoate + NADP+ ⇌ (S)-2-Acetolactate + H+ + NADPH  (cytosol)
   Genes: ERR1203965.contigs.RAST.CDS.1033

17. 2-Acetolactate pyruvate-lyase (carboxylating) (ACLS_b), EC 2.2.1.6
   (S)-2-Acetolactate + Thiamine diphosphate ⇌ Hydroxy ethyl Thiamin diphosphate + Pyruvate  (cytosol)
   Genes: (ERR1203965.contigs.RAST.CDS.1029 or ERR1203965.contigs.RAST.CDS.1031) and (ERR1203965.contigs.RAST.CDS.1030 or ERR1203965.contigs.RAST.CDS.1032)

18. (S)-2-Aceto-2-hydroxybutanoate pyruvate-lyase (carboxylating) (ACHBPL), EC 2.2.1.6
   2-Oxobutanoate + Hydroxy ethyl Thiamin diphosphate ⇌ (S)-2-Aceto-2-hydroxybutanoate + Thiamine diphosphate  (cytosol)
   Genes: (ERR1203965.contigs.RAST.CDS.1029 or ERR1203965.contigs.RAST.CDS.1031) and (ERR1203965.contigs.RAST.CDS.1032 or ERR1203965.contigs.RAST.CDS.1030)

19. pyruvatethiamin diphosphate acetaldehydetransferase (ACLS_a), EC 2.2.1.6
   H+ + Pyruvate + Thiamine diphosphate → CO2 + Hydroxy ethyl Thiamin diphosphate  (cytosol)
   Genes: (ERR1203965.contigs.RAST.CDS.1031 or ERR1203965.contigs.RAST.CDS.1029) and (ERR1203965.contigs.RAST.CDS.1030 or ERR1203965.contigs.RAST.CDS.1032)

20. (S)-2-Acetolactate isomerase (ALACI), EC 5.4.99.3, 1.1.1.86
   (S)-2-Acetolactate ⇌ 2-Oxo-3-hydroxyisovalerate  (cytosol)
   Genes: ERR1203965.contigs.RAST.CDS.1033

21. ketol-acid reductoisomerase (2,3-dihydroxy-3-methylbutanoate) (KARA3), EC 1.1.1.86
   (R)-2,3-Dihydroxy-3-methylbutanoate + NADP+ ⇌ 2-Oxo-3-hydroxyisovalerate + H+ + NADPH  (cytosol)
   Genes: ERR1203965.contigs.RAST.CDS.1033

22. 2-Methylacetyl-CoA thiolase (MACCOAT), EC 2.3.1.16
   2-methylacetoacetyl-CoA(4-) + CoA → Acetyl-CoA + Propanoyl-CoA  (cytosol)
   Genes: ERR1203965.contigs.RAST.CDS.627

Genes: ERR1203965.contigs.RAST.CDS.1033, ERR1203965.contigs.RAST.CDS.1106, ERR1203965.contigs.RAST.CDS.1029, ERR1203965.contigs.RAST.CDS.1031, ERR1203965.contigs.RAST.CDS.1032, ERR1203965.contigs.RAST.CDS.1030, ERR1203965.contigs.RAST.CDS.2145, ERR1203965.contigs.RAST.CDS.2236, ERR1203965.contigs.RAST.CDS.2233, ERR1203965.contigs.RAST.CDS.2168, ERR1203965.contigs.RAST.CDS.2892, ERR1203965.contigs.RAST.CDS.956, ERR1203965.contigs.RAST.CDS.955, ERR1203965.contigs.RAST.CDS.954, ERR1203965.contigs.RAST.CDS.627